Coenzyme A Biosynthesis in Staphylococcus aureus subsp. aureus Mu50
Subsystem of Staphylococcus aureus subsp. aureus Mu50 SEED model (ModelSEED/ProjectNotebooks), a genome-scale metabolic model of Staphylococcus aureus subsp. aureus Mu50. It holds 10 reactions and 10 genes.

1. 5,10-Methylenetetrahydrofolate:3-methyl-2-oxobutanoate (rxn00912), EC 2.1.2.11
   H2O + 3-Methyl-2-oxobutanoate + 5-10-Methylenetetrahydrofolate <-> Tetrahydrofolate + 2-Dehydropantoate  (cytosol)
   Genes: peg.2599

2. (R)-Pantoate:NADP+ 2-oxidoreductase (rxn01790), EC 1.1.1.169
   NADP + Pantoate <-> NADPH + H+ + 2-Dehydropantoate  (cytosol)
   Genes: peg.2056 or peg.2443 or peg.2600

3. L-Aspartate 1-carboxy-lyase (rxn00346), EC 4.1.1.11
   L-Aspartate + H+ -> CO2 + beta-Alanine  (cytosol)
   Genes: peg.2597

4. (R)-Pantoate:beta-alanine ligase (AMP-forming) (rxn01791), EC 6.3.2.1
   ATP + beta-Alanine + Pantoate -> PPi + AMP + PAN  (cytosol)
   Genes: peg.2598

5. ATP:pantothenate 4'-phosphotransferase (rxn12510), EC 2.7.1.33
   ATP + PAN <-> ADP + 4-phosphopantothenate  (cytosol)
   Genes: peg.2130

6. phosphopantothenate-cysteine ligase (rxn09177), EC 6.3.2.5
   CTP + L-Cysteine + 4-phosphopantothenate -> PPi + CMP + (R)-4'-Phosphopantothenoyl-L-cysteine  (cytosol)
   Genes: peg.1211

7. N-[(R)-4'-Phosphopantothenoyl]-L-cysteine carboxy-lyase (rxn02341), EC 4.1.1.36
   H+ + (R)-4'-Phosphopantothenoyl-L-cysteine -> CO2 + Phosphopantetheine  (cytosol)
   Genes: peg.1211

8. ATP:pantetheine-4'-phosphate adenylyltransferase (rxn02175), EC 2.7.7.3
   ATP + Phosphopantetheine <-> PPi + Dephospho-CoA  (cytosol)
   Genes: peg.1125

9. ATP:dephospho-CoA 3'-phosphotransferase (rxn00100), EC 2.7.1.24
   ATP + Dephospho-CoA -> ADP + CoA  (cytosol)
   Genes: peg.1688

10. (R)-4'-Phosphopantothenate:L-cysteine ligase (rxn12512), EC 6.3.2.5
   ATP + L-Cysteine + 4-phosphopantothenate -> PPi + AMP + (R)-4'-Phosphopantothenoyl-L-cysteine  (cytosol)
   Genes: peg.1211